Vitamin B12 metabolism in Escherichia coli P0304777 10
Subsystem of AGORA2 Escherichia coli P0304777 10, a genome-scale metabolic model of Escherichia coli P0304777 10, version 2.01. It holds 20 reactions and 11 genes.

reaction | equation | compartment | EC | gene rule | PMID
ADCPS1: adenosylcobinamide-phosphate synthase | adenosyl-cobyric acid + 1-Aminopropan-2-ol + ATP → Adenosyl cobinamide + ADP + H+ + phosphate | cytosol | 6.3.1.10 | 1116171.3.1559.peg | -
ADOCBIK: Adenosyl cobinamide kinase | Adenosyl cobinamide + ATP → Adenosyl cobinamide phosphate + ADP + H+ | cytosol | 2.7.1.156 | ECP030477710_RS12925 | -
ACBIPGT: Adenosyl cobinamide phosphate guanyltransferase | Adenosyl cobinamide phosphate + GTP + H+ → Adenosine-GDP-cobinamide + Diphosphate | cytosol | 2.7.1.156 | 1116171.3.2543_35.peg | -
ADOCBLS: Adenosylcobalamin 5-phosphate synthase | Adenosine-GDP-cobinamide + N1-(alpha-D-ribosyl)-5,6-dimethylbenzimidazole → Adenosylcobalamin + GMP + H+ | cytosol | 3.1.3.73 | 1116171.3.2542_37.peg | -
CBLAT: cob(I)alamin adenosyltransferase | ATP + Cob(I)alamin + H+ ⇌ Adenosylcobalamin + triphosphate(5-) | cytosol | 2.5.1.17 | - | -
CBIAT: Cobinamide adenyltransferase | ATP + Cobinamide + H+ ⇌ Adenosyl cobinamide + triphosphate(5-) | cytosol | 2.5.1.17 | ECP030477710_RS08910 | -
ADOCBIK2: Adenosyl cobinamide kinase (GTP) | Adenosyl cobinamide + GTP → Adenosyl cobinamide phosphate + GDP + H+ | cytosol | 2.7.1.156 | ECP030477710_RS12925 | -
ADCPS2: adenosylcobinamide-phosphate synthase | adenosyl-cobyric acid + D-1-Aminopropan-2-ol O-phosphate + ATP → Adenosyl cobinamide phosphate + ADP + H+ + phosphate | cytosol | 6.3.1.10 | 1116171.3.1559.peg | -
CPC4MT: precorrin-4 C11-methyltransferase | S-Adenosyl-L-methionine + cobalt-precorrin 4 → S-Adenosyl-L-homocysteine + cobalt-precorrin 5 + H+ | cytosol | 2.1.1.133 | - | -
P1CM: S adenosyl L methionine precorrin 1 C methyltransferase | S-Adenosyl-L-methionine + Precorrin 1 ⇌ S-Adenosyl-L-homocysteine + dihydrosirohydrochlorin | cytosol | - | ECP030477710_RS20225 | -
UPP3MT3: S adenosyl L methionine uroporphyrinogen III C methyltransferase | S-Adenosyl-L-methionine + Uroporphyrinogen III ⇌ S-Adenosyl-L-homocysteine + H+ + Precorrin 1 | cytosol | - | ECP030477710_RS20225 | -
SHCHD2: sirohydrochlorin dehydrogenase (NAD) | dihydrosirohydrochlorin + NAD+ → H+ + NADH + sirohydrochlorin | cytosol | 1.3.1.76, 2.1.1.107 | 1116171.3.4000_1.peg or 1116171.3.4000_1.peg | -
SHCHF: sirohydrochlorin ferrochelatase | Fe2+ + sirohydrochlorin → 3 H+ + Siroheme | cytosol | 2.1.1.107, 1.3.1.76, 4.99.1.4 | ECP030477710_RS20225 | -
CPC5MT: precorrin-5 C1-methyltransferase | S-Adenosyl-L-methionine + cobalt-precorrin 5 + H2O → Acetaldehyde + S-Adenosyl-L-homocysteine + cobalt-precorrin 6 + H+ | cytosol | 2.1.1.- | - | -
CPPPGO2: Oxygen Independent coproporphyrinogen-III oxidase | 2 S-Adenosyl-L-methionine + Coproporphyrinogen III → 2 CO2 + 2 5-Deoxyadenosine + 2 L-methionine + Protoporphyrinogen IX | cytosol | 1.3.99.22 | ECP030477710_RS23000 | -
PPPGO3: protoporphyrinogen oxidase (anaerobic) | 3 Fumarate + Protoporphyrinogen IX → Protoporphyrin + 3 Succinate | cytosol | 1.3.3.4 | ECP030477710_RS22885 | -
CYRDAR: cob(II)yrinic acid a,c-diamide reductase | 2 Cob(II)yrinate a,c diamide + NADH → 2 Cob(I)yrinate a,c diamide + H+ + NAD+ | cytosol | 1.16.8.1 | - | -
CYRDAAT: cob(I)yrinic acid a,c-diamide adenosyltransferase | ATP + Cob(I)yrinate a,c diamide + H+ → Adenosyl cobyrinate diamide + triphosphate(5-) | cytosol | 2.5.1.17 | 1116171.3.1758_29.peg | -
LTHRK: L threonine kinase | ATP + L-threonine → ADP + H+ + L-Threonine O-3-phosphate | cytosol | 2.7.1.177 | - | -
RZ5PP: alpha-ribazole 5-phosphate phosphatase | N1-(5-Phospho-alpha-D-ribosyl)-5,6-dimethylbenzimidazole + H2O → phosphate + N1-(alpha-D-ribosyl)-5,6-dimethylbenzimidazole | cytosol | 3.1.3.- | ECP030477710_RS05105 | -